Path2Models BMID000000140524: Galactose metabolism
Organism: Chitinophaga pinensis (strain ATCC 43595 / DSM 2588 / NCIB 11800 / UQM 2034)
24 reactions and 21 genes.
The model assigns no subsystems; reactions are grouped by the KEGG pathway of their KEGG reaction, so a group may be only a fragment of its pathway. Arrows are two-way because the pipeline did not curate directions.

- alpha-D-glucose 6-phosphate(2-) ⇌ alpha-D-glucose 1-phosphate(2-) in the intracellular. alpha-D-Glucose 1-phosphate 1,6-phosphomutase (EC 5.4.2.10, 5.4.2.2, 5.4.2.5, 5.4.2.6, 5.4.2.8), encoded by Cpin_5884 or MetaCyc_GHYR_5968_MONOMER.
- alpha-D-galactose 1-phosphate(2-) + UDP-D-glucose(2-) ⇌ alpha-D-glucose 1-phosphate(2-) + UDP-alpha-D-galactose in the intracellular. UDP-glucose:alpha-D-galactose-1-phosphate uridylyltransferase (EC 2.7.7.12), encoded by Cpin_1467 or MetaCyc_GHYR_1511_MONOMER.
- UDP-D-glucose(2-) ⇌ UDP-alpha-D-galactose in the intracellular. UDP-glucose 4-epimerase (EC 5.1.3.2), encoded by Cpin_0182 or MetaCyc_GHYR_185_MONOMER.
- H(+) + diphosphate(3-) + UDP-alpha-D-galactose ⇌ H(+) + UTP (3-) + alpha-D-galactose 1-phosphate(2-) in the intracellular. UTP:alpha-D-galactose-1-phosphate uridylyltransferase (EC 2.7.7.10), encoded by Cpin_1467.
- H(+) + alpha-D-galactose 1-phosphate(2-) + ADP ⇌ ATP + D-galactopyranose in the intracellular. ATP:D-galactose 1-phosphotransferase (EC 2.7.1.6), encoded by Cpin_1466.
- raffinose + D-galactopyranose ⇌ stachyose + H2O in the intracellular. R03634 (EC 3.2.1.22), encoded by Cpin_5645.
- melibiose + D-galactopyranose ⇌ manninotriose + H2O in the intracellular. R05549 (EC 3.2.1.22), encoded by Cpin_5645.
- H2O + raffinose ⇌ sucrose + D-galactopyranose in the intracellular. Raffinose galactohydrolase (EC 3.2.1.22), encoded by Cpin_5645.
- H2O + 3-beta-D-galactosyl-sn-glycerol ⇌ alditol + D-galactopyranose in the intracellular. Galactosylglycerol galactohydrolase (EC 3.2.1.22), encoded by Cpin_5645.
- H2O + Epimelibiose ⇌ D-mannopyranose + D-galactopyranose in the intracellular. Epimelibiose galactohydrolase (EC 3.2.1.22), encoded by Cpin_5645.
- H2O + 1-O-β-D-glucopyranosyl-D-mannitol ⇌ D-glucitol + D-galactopyranose in the intracellular. Melibiitol galactohydrolase (EC 3.2.1.22), encoded by Cpin_5645.
- H2O + alpha-D-galactosyl-(1->3)-1D-myo-inositol ⇌ myo-inositol + D-galactopyranose in the intracellular. 3-O-alpha-D-Galactosyl-1D-myo-inositol galactohydrolase (EC 3.2.1.22), encoded by Cpin_5645.
- H2O + lactose ⇌ D-galactopyranose + alpha-D-glucose in the intracellular. Lactose galactohydrolase (EC 3.2.1.108, 3.2.1.23), encoded by Cpin_2720 or Cpin_6171.
- H(+) + alpha-D-glucose 6-phosphate(2-) + ADP ⇌ ATP + alpha-D-glucose in the intracellular. ATP:alpha-D-glucose 6-phosphotransferase (EC 2.7.1.1, 2.7.1.2), encoded by Cpin_2424 or Cpin_6562 or Cpin_4521.
- H2O + alpha-D-glucose 6-phosphate(2-) ⇌ phosphate + alpha-D-glucose in the intracellular. alpha-D-Glucose 6-phosphate phosphohydrolase (EC 3.1.3.9), encoded by Cpin_2424 or Cpin_4521 or Cpin_6562.
- H2O + galactan ⇌ galactan + D-galactopyranose in the intracellular. Galactan galactohydrolase (EC 3.2.1.23), encoded by Cpin_2720 or Cpin_4556 or Cpin_5411 or Cpin_6171.
- melibiose + H2O ⇌ D-glucopyranose + D-galactopyranose in the intracellular. melibiose galactohydrolase (EC 3.2.1.20, 3.2.1.22), encoded by Cpin_5645.
- sucrose + H2O ⇌ beta-D-fructofuranose + D-glucopyranose in the intracellular. sucrose glucohydrolase (EC 3.2.1.10, 3.2.1.20, 3.2.1.26, 3.2.1.48), encoded by Cpin_3099 or Cpin_5769 or Cpin_2575.
- 2 H(+) + D-tagatose 1,6-bisphosphate + UDP ⇌ UTP (3-) + D-tagatofuranose 6-phosphate(2-) in the intracellular. UTP:D-Tagatose 6-phosphate 1-phosphotransferase (EC 2.7.1.11), encoded by Cpin_2322.
- H(+) + D-tagatose 1,6-bisphosphate + ADP ⇌ ATP + D-tagatofuranose 6-phosphate(2-) in the intracellular. ATP:D-tagatose-6-phosphate 1-phosphotransferase (EC 2.7.1.11, 2.7.1.144, 2.7.1.145, 2.7.1.56), encoded by Cpin_2322.
- 2 H(+) + D-tagatose 1,6-bisphosphate + CDP ⇌ CTP(3-) + D-tagatofuranose 6-phosphate(2-) in the intracellular. CTP:D-Tagatose 6-phosphate 1-phosphotransferase (EC 2.7.1.11), encoded by Cpin_2322.
- 2 H(+) + D-tagatose 1,6-bisphosphate + IDP ⇌ ITP(3-) + D-tagatofuranose 6-phosphate(2-) in the intracellular. ITP:D-Tagatose 6-phosphate 1-phosphotransferase (EC 2.7.1.11), encoded by Cpin_2322.
- UDP-alpha-D-galactose ⇌ UDP-alpha-D-galactofuranose in the intracellular. UDP-D-galactopyranose furanomutase (EC 5.4.99.9), encoded by MetaCyc_GHYR_1093_MONOMER.
- H2O + N-acetyl-D-galactosamine 6-phosphate ⇌ acetate + D-galactosamine 6-phosphate in the intracellular. N-acetyl-D-galactosamine 6-phosphate amidohydrolase (EC 3.5.1.25), encoded by MetaCyc_GHYR_1042_MONOMER.